One subsystem of SRR9206439.asm1 (Gibbons-Lab/2021_microbiome_course_data), a genome-scale metabolic model of an organism or community that the file does not name: 3 reactions and 3 genes.
The model file names no subsystems; reactions are grouped by the subsystem or pathway that their identifiers have in BiGG, VMH, KEGG or MetaCyc, so a group may be only a fragment of its pathway.

- Geranylgeranyl diphosphate + Isopentenyl diphosphate => All trans Pentaprenyl diphosphate + Diphosphate in the cytosol. Geranylgeranyltranstransferase (EC 2.5.1.81), encoded by k141_108_225 or k141_54_6.
- Isopentenyl diphosphate + All trans Pentaprenyl diphosphate => All trans Hexaprenyl diphosphate + Diphosphate in the cytosol. Trans pentaprenyltranstransferase (EC 2.5.1.-), encoded by k141_54_6.
- 2-C-methyl-D-erythritol 2,4-cyclodiphosphate + NADPH => 1-hydroxy-2-methyl-2-(E)-butenyl 4-diphosphate + H2O + NADP+ in the cytosol. 2C-methyl-D-erythritol 2,4 cyclodiphosphate dehydratase, encoded by k141_17_2.

Genes: k141_108_225, k141_54_6, k141_17_2

Subsystem: Terpenoid backbone biosynthesis